Organism: Homo sapiens
Category: Metabolic

Description:
A triglyceride (TG, triacylglycerol, TAG, or triacylglyceride) is an ester derived from glycerol and three fatty acids. Triglycerides are the main constituents of body fat in humans and other animals, as well as vegetable fat. They are also present in the blood to enable the bidirectional transference of adipose fat and blood glucose from the liver, and are a major component of human skin oils. (Wikipedia) De novo biosynthesis of triglycerides is also known as the phosphatidic acid pathway, and it is mainly associated with the liver and adipose tissue. All membrane-localized enzymes are coloured dark green in the image. First, dihydroxyacetone phosphate (or glycerone phosphate) from glycolysis is used by the cytosolic enzyme glycerol-3-phosphate dehydrogenase [NAD(+)] to synthesize sn-glycerol 3-phosphate. Second, the mitochondrial outer membrane enzyme glycerol-3-phosphate acyltransferase esterifies an acyl-group to the sn-1 position of sn-glycerol 3-phosphate to form 1-acyl-sn-glycerol 3-phosphate (lysophosphatidic acid or LPA). The next three steps are localized to the endoplasmic reticulum membrane. The enzyme 1-acyl-sn-glycerol-3-phosphate acyltransferase converts LPA into phosphatidic acid (1,2-diacyl-sn-glycerol 3-phosphate) by esterifying an acyl-group to the sn-2 position of the glycerol backbone. Next, magnesium-dependent phosphatidate phosphatase catalyzes the conversion of phosphatidic acid into diacylglycerol. Last, the enzyme diacylglycerol O-acyltransferase synthesizes triacylglycerol from diacylglycerol and a fatty acyl-CoA.

Proteins:
Glycerol-3-phosphate acyltransferase 1, mitochondrial (GPAM, Q9HCL2); Glycerol-3-phosphate dehydrogenase [NAD(+)], cytoplasmic (GPD1, P21695); 1-acyl-sn-glycerol-3-phosphate acyltransferase alpha (AGPAT1, Q99943); Diacylglycerol O-acyltransferase 1 (DGAT1, O75907); Phosphatidate phosphatase LPIN1 (LPIN1, Q14693)

Metabolites:
Coenzyme A; DG(20:3(8Z,11Z,14Z)/24:1(15Z)/0:0); Dihomo-gamma-Linolenoyl-CoA; Dihydroxyacetone phosphate; Eicosapentaenoyl-CoA; Glycerol 3-phosphate; Hydrogen Ion; LPA(20:3(8Z,11Z,14Z)/0:0); NAD; NADH; Nervonoyl-CoA; PA(20:3(8Z,11Z,14Z)/24:1(15Z)); Phosphate; TG(20:3(8Z,11Z,14Z)/24:1(15Z)/20:5(5Z,8Z,11Z,14Z,17Z)); Water

Reactions and transport:
1. NADH + Dihydroxyacetone phosphate + Hydrogen Ion => NAD + Glycerol 3-phosphate; catalyst: Glycerol-3-phosphate dehydrogenase [NAD(+)], cytoplasmic (GPD1)
2. Dihomo-gamma-Linolenoyl-CoA + Glycerol 3-phosphate => Coenzyme A + LPA(20:3(8Z,11Z,14Z)/0:0); catalyst: Glycerol-3-phosphate acyltransferase 1, mitochondrial (GPAM)
3. Nervonoyl-CoA + LPA(20:3(8Z,11Z,14Z)/0:0) => Coenzyme A + PA(20:3(8Z,11Z,14Z)/24:1(15Z)); catalyst: 1-acyl-sn-glycerol-3-phosphate acyltransferase alpha (AGPAT1)
4. PA(20:3(8Z,11Z,14Z)/24:1(15Z)) + Water => DG(20:3(8Z,11Z,14Z)/24:1(15Z)/0:0) + Phosphate; catalyst: Phosphatidate phosphatase LPIN1 (LPIN1)
5. Eicosapentaenoyl-CoA + DG(20:3(8Z,11Z,14Z)/24:1(15Z)/0:0) => Coenzyme A + TG(20:3(8Z,11Z,14Z)/24:1(15Z)/20:5(5Z,8Z,11Z,14Z,17Z)); catalyst: Diacylglycerol O-acyltransferase 1 (DGAT1)

Linked pathways:
Glycolysis via Dihydroxyacetone phosphate

References:
PMID 18238778, PMID 21873652, PMID 16214399, PMID 8944226, PMID 24549054, PMID 7772607, PMID 14702039, PMID 17974005

Pathway: De Novo Triacylglycerol Biosynthesis TG(20:3(8Z,11Z,14Z)/24:1(15Z)/20:5(5Z,8Z,11Z,14Z,17Z)) (SMP0035257, PW036159)